Glycolysis / Gluconeogenesis in an organism or community that the file does not name
Subsystem of AAA028K15_SEED_model (celawson87/reverseEcology), a genome-scale metabolic model of an organism or community that the file does not name. It holds 5 reactions and 6 genes.
The model file names no subsystems; reactions are grouped by the subsystem or pathway that their identifiers have in BiGG, VMH, KEGG or MetaCyc, so a group may be only a fragment of its pathway.

- H2O + NAD + Acetaldehyde => 2 H+ + NADH + Acetate in the cytosol_0. Acetaldehyde:NAD+ oxidoreductase (EC 1.2.1.3), encoded by AAA028K15_AnnotatedGenome.CDS.682 or AAA028K15_AnnotatedGenome.CDS.772.
- Glyceraldehyde3-phosphate + Phosphate + NAD <=> NADH + 1,3-Bisphospho-D-glycerate in the cytosol_0. D-Glyceraldehyde-3-phosphate:NAD+ oxidoreductase(phosphorylating) (EC 1.2.1.13), encoded by AAA028K15_AnnotatedGenome.CDS.562.
- H+ + ATP + 3-Phosphoglycerate <=> ADP + 1,3-Bisphospho-D-glycerate in the cytosol_0. ATP:3-phospho-D-glycerate 1-phosphotransferase (EC 2.7.2.3), encoded by AAA028K15_AnnotatedGenome.CDS.561.
- ATP + Pyruvate <=> Phosphoenolpyruvate + ADP in the cytosol_0. ATP:pyruvate O2-phosphotransferase (EC 2.7.1.40), encoded by AAA028K15_AnnotatedGenome.CDS.558.
- Glyceraldehyde3-phosphate <=> Glycerone-phosphate in the cytosol_0. D-Glyceraldehyde-3-phosphate ketol-isomerase (EC 5.3.1.1), encoded by AAA028K15_AnnotatedGenome.CDS.560.

Genes: AAA028K15_AnnotatedGenome.CDS.682, AAA028K15_AnnotatedGenome.CDS.772, AAA028K15_AnnotatedGenome.CDS.562, AAA028K15_AnnotatedGenome.CDS.558, AAA028K15_AnnotatedGenome.CDS.561, AAA028K15_AnnotatedGenome.CDS.560